gh2_transposed_filled_constrained (YahyaFarooqi/AntiGEM): Lipids
Organism: Bacillus subtilis subsp. subtilis str. 168
28 reactions and 21 genes.
The model file names no subsystems; reactions are grouped by the subsystem or pathway that their identifiers have in BiGG, VMH, KEGG or MetaCyc, so a group may be only a fragment of its pathway.

1. Acetyl CoA C acyltransferase  decanoyl CoA, EC 2.3.1.16
   Acetyl-CoA + Decanoyl CoA <=> 3-Oxododecanoyl-CoA + CoA  (cytosol)
   Genes: fadA

2. Acetyl CoA C acyltransferase  dodecanoyl CoA
   Acetyl-CoA + Dodecanoyl CoA n C120CoA <=> 3-Oxotetradecanoyl-CoA + CoA  (cytosol)
   Genes: fadA

3. 3 hydroxyacyl CoA dehydrogenase  acetoacetyl CoA, EC 1.1.1.35
   Acetoacetyl-CoA + H+ + NADH <=> S 3 Hydroxybutyryl CoA + NAD+  (cytosol)
   Genes: fadN or mmgB

4. 3 hydroxyacyl CoA dehydratase  3 hydroxybutanoyl CoA, EC 4.2.1.150, 4.2.1.17, 4.2.1.55
   S 3 Hydroxybutyryl CoA <=> Crotonoyl-CoA + H2O  (cytosol)
   Genes: ldeF or fadB

5. Enoyl CoA hydratase  bacterial, EC 4.2.1.17
   2-Methylprop-2-enoyl-CoA + H2O + H+ <=> S 3 Hydroxyisobutyryl CoA  (cytosol)
   Genes: ldeF or fadB

6. 3 hydroxyacyl CoA dehydratase  3 hydroxydodecanoyl CoA, EC 4.2.1.17, 4.2.1.74
   (S)-3-Hydroxydodecanoyl-CoA <=> H2O + Trans Dodec 2 enoyl CoA  (cytosol)
   Genes: fadB or ldeF

7. Acyl CoA dehydrogenase  dodecanoyl CoA
   Dodecanoyl CoA n C120CoA + NAD+ <=> H+ + NADH + Trans Dodec 2 enoyl CoA  (cytosol)
   Genes: mmgC or acdA

8. Fatty acid  CoA ligase  Iso C140
   ATP + CoA + Fatty acid (Iso-C14:0) <=> AMP + Iso C140 CoA + Diphosphate  (cytosol)
   Genes: ldeI or yhfT or lcfA or lcfB

9. 1 acylglycerol 3 phosphate O acyltransferase
   0.01 1 Acyl sn glycerol 3 phsophate + 0.07 Iso C170 CoA + 0.17 Anteiso C170 CoA + 0.01 Iso C140 CoA + 0.2 Iso C150 CoA + 0.34 Anteiso C150 CoA + 0.05 Iso C160 CoA + 0.1 Palmitoyl-CoA (n-C16:0CoA) + 0.03 Stearyl CoA n C180CoA + 0.03 Tetradecanoyl-CoA (n-C14:0CoA) <=> 0.01 1 2 diacyl sn glycerol 3 phosphate + CoA  (cytosol)
   Genes: plsC

10. Phosphatidic acid phosphatase
   0.01 1 2 diacyl sn glycerol 3 phosphate + H2O => 0.01 1 2 diacylglycerol + Phosphate  (cytosol)

11. UDP glucosyltransferase  monoglucosyl
   0.01 1 2 diacylglycerol + UDPglucose => H+ + 0.01 Monoglucosyl 1 2 diacylglycerol + UDP  (cytosol)
   Genes: ugtP

12. UDP glucosyltransferase  triglucosyl
   0.01 1 2 diacylglycerol + 3 UDPglucose => 3 H+ + 0.01 Triglucosyl 1 2 diacylglycerol + 3 UDP  (cytosol)
   Genes: ugtP

13. UDP glucosyltransferase  diglucosyl
   0.01 1 2 diacylglycerol + 2 UDPglucose => 0.01 Diglucosyl 1 2 diacylglycerol + 2 H+ + 2 UDP  (cytosol)
   Genes: ugtP

14. Phosphatidate cytidylyltransferase
   0.01 1 2 diacyl sn glycerol 3 phosphate + CTP + H+ => 0.01 CDPdiacylglycerol B subtilis + Diphosphate  (cytosol)
   Genes: cdsA

15. CDPdiacylglycerolsn glycerol 3 phosphate 3 phosphatidyltransferase
   0.01 CDPdiacylglycerol B subtilis + Glycerol 3-phosphate => CMP + H+ + 0.01 Phosphatidylglycerophosphate B subtilis  (cytosol)
   Genes: pgsA

16. Phosphatidylglycerophosphate phosphohydrolase
   H2O + 0.01 Phosphatidylglycerophosphate B subtilis => 0.01 Phosphatidylglycerol B subtils + Phosphate  (cytosol)

17. Cardiolipin synthase
   0.02 Phosphatidylglycerol B subtils => 0.01 Cardiolipin B subtilis + Glycerol  (cytosol)
   Genes: clsB or clsC or clsA

18. Lysylphosphatidylglycerol synthesis
   ATP + L-Lysine + 0.01 Phosphatidylglycerol B subtils => AMP + H+ + 0.01 Lysylphophatidylglycerol + Diphosphate  (cytosol)
   Genes: BG12900

19. CDPdiacylglycerol serine O phosphatidyltransferase
   0.01 CDPdiacylglycerol B subtilis + L-Serine => CMP + H+ + 0.01 Phosphatidylserine B subtilis  (cytosol)
   Genes: pssA

20. Phosphatidylserine decarboxylase
   0.01 Phosphatidylserine B subtilis => CO2 + 0.01 Phosphatidylethanolamine B subtilis  (cytosol)
   Genes: psd

21. Glycerol 3 phosphate O acyltransferase
   0.07 Iso C170 CoA + 0.17 Anteiso C170 CoA + 0.01 Iso C140 CoA + 0.2 Iso C150 CoA + 0.34 Anteiso C150 CoA + 0.05 Iso C160 CoA + Glycerol 3-phosphate + 0.1 Palmitoyl-CoA (n-C16:0CoA) + 0.03 Stearyl CoA n C180CoA + 0.03 Tetradecanoyl-CoA (n-C14:0CoA) => 0.01 1 Acyl sn glycerol 3 phsophate + CoA  (cytosol)

22. Fatty acid  CoA ligase  Iso C150
   ATP + CoA + Fatty acid (Iso-C15:0) <=> AMP + Iso C150 CoA + Diphosphate  (cytosol)
   Genes: yhfT or ldeI or lcfA or lcfB

23. Acyl CoA dehydrogenase  decanoyl CoA, EC 1.3.99.3
   Decanoyl CoA + NAD+ <=> Trans-Dec-2-enoyl-CoA + H+ + NADH  (cytosol)
   Genes: acdA or mmgC

24. Acyl-CoA dehydrogenase (hexadecanoyl-CoA)
   NAD+ + Palmitoyl-CoA (n-C16:0CoA) <=> H+ + Trans-Hexadec-2-enoyl-CoA + NADH  (cytosol)
   Genes: mmgC or acdA

25. Fatty acid  CoA ligase  Iso C170
   ATP + CoA + Fatty acid (Iso-C17:0) <=> AMP + Iso C170 CoA + Diphosphate  (cytosol)
   Genes: yhfT or ldeI or lcfB or lcfA

26. Fatty acid  CoA ligase  anteiso C170
   ATP + CoA + Fatty acid (Anteiso-C17:0) <=> AMP + Anteiso C170 CoA + Diphosphate  (cytosol)
   Genes: lcfA or lcfB or yhfT or ldeI

27. Fatty acid  CoA ligase  anteiso C150
   ATP + CoA + Fatty acid (Anteiso-C15:0) <=> AMP + Anteiso C150 CoA + Diphosphate  (cytosol)
   Genes: lcfA or ldeI or yhfT or lcfB

28. Fatty acid  CoA ligase  Iso C160
   ATP + CoA + Fatty acid (iso-C16:0) <=> AMP + Iso C160 CoA + Diphosphate  (cytosol)
   Genes: lcfB or yhfT or ldeI or lcfA

Genes: fadA, plsC, pgsA, pssA, clsB, clsC, clsA, fadN, mmgB, ldeF, fadB, BG12900, psd, ugtP, ldeI, yhfT, lcfA, lcfB, acdA, mmgC, cdsA